NAD Metabolism in an organism or community that the file does not name
Subsystem of GCF_012271835.1 (pascalaldo/bigg_models_data), a genome-scale metabolic model of an organism or community that the file does not name. It holds 3 reactions and 5 genes.
The model file names no subsystems; reactions are grouped by the subsystem or pathway that their identifiers have in BiGG, VMH, KEGG or MetaCyc, so a group may be only a fragment of its pathway.

- Deamino-NAD+ + H2O → AMP + 2 H+ + Nicotinate D-ribonucleotide in the cytosol. Deamino-NAD+ nucleotidohydrolase (EC 3.6.1.22, 3.6.1.9), encoded by CLOINNGCF_012271835_01830. KEGG R03004; MetaNetX MNXR97624.
- ATP + Deamino-NAD+ + L-Glutamine + H2O → AMP + L-Glutamate + H+ + NAD+ + Diphosphate in the cytosol. Nicotinate-mononucleotide adenylyltransferase (EC 6.3.5.1), encoded by CLOINNGCF_012271835_07285 or CLOINNGCF_012271835_07515. Rhea 24384, 24385; KEGG R00257; MetaNetX MNXR97678.
- Phosphate + N Ribosylnicotinamide ⇌ H+ + Nicotinamide + Alpha-D-Ribose 1-phosphate in the cytosol. Purine nucleoside phosphorylase (EC 2.4.2.1), encoded by CLOINNGCF_012271835_05755 or CLOINNGCF_012271835_13780. KEGG R02294; MetaNetX MNXR103048.

Genes: CLOINNGCF_012271835_01830, CLOINNGCF_012271835_07285, CLOINNGCF_012271835_07515, CLOINNGCF_012271835_05755, CLOINNGCF_012271835_13780